eco_cell (igem2016-uoft-drylab/gol_FBA): Cofactor and Prosthetic Group Biosynthesis (part 2 of 2)
Organism: Escherichia coli str. K-12 substr. MG1655
219 reactions and 179 genes.

- Uroporphyrinogen III + 4 H+ → Coproporphyrinogen III + 4 CO2 in the cytoplasm. uroporphyrinogen decarboxylase (uroporphyrinogen III) (EC 4.1.1.37), encoded by hemE [b3997].
- 2 H+ + Coproporphyrinogen III + O2 → Protoporphyrinogen IX + 2 H2O + 2 CO2 in the cytoplasm. coproporphyrinogen oxidase (O2 required) (EC 1.3.3.3), encoded by hemF [b2436].
- Protoporphyrinogen IX + 1.5 O2 → 3 H2O + Protoporphyrin in the cytoplasm. protoporphyrinogen oxidase (aerobic) (EC 1.3.3.4), encoded by hemG [b3850].
- Protoporphyrinogen IX + 3 Fumarate → 3 Succinate + Protoporphyrin in the cytoplasm. protoporphyrinogen oxidase (anaerobic) (EC 1.3.3.4), encoded by hemG [b3850].
- 2 S-Adenosyl-L-methionine + Coproporphyrinogen III → Protoporphyrinogen IX + 2 L-Methionine + 2 5'-Deoxyadenosine + 2 CO2 in the cytoplasm. Oxygen Independent coproporphyrinogen-III oxidase (EC 1.3.98.3, 1.3.99.22), encoded by hemN [b3867].
- 2-Oxo-3-hydroxy-4-phosphobutanoate + L-Glutamate ⇌ 2-Oxoglutarate + O-Phospho-4-hydroxy-L-threonine in the cytoplasm. O-Phospho-4-hydroxy-L-threonine:2-oxoglutarate aminotransferase (EC 2.6.1.52), encoded by serC [b0907].
- 2-Oxoglutarate + Isochorismate + H+ → 2-succinyl-5-enolpyruvyl-6-hydroxy-3-cyclohexene-1-carboxylate + CO2 in the cytoplasm. 2-succinyl-5-enolpyruvyl-6-hydroxy-3-cyclohexene-1-carboxylate synthase (EC 2.2.1.9), encoded by menD [b2264].
- 2-succinyl-5-enolpyruvyl-6-hydroxy-3-cyclohexene-1-carboxylate → Pyruvate + 2-Succinyl-6-hydroxy-2,4-cyclohexadiene-1-carboxylate in the cytoplasm. 2-succinyl-6-hydroxy-2,4-cyclohexadiene 1-carboxylate synthase (EC 4.2.99.20), encoded by menH [b2263].
- 2-Succinyl-6-hydroxy-2,4-cyclohexadiene-1-carboxylate → o-Succinylbenzoate + H2O in the cytoplasm. O-succinylbenzoate-CoA synthase (EC 4.2.1.113), encoded by menC [b2261].
- o-Succinylbenzoate + CoA + ATP → O-Succinylbenzoyl-CoA + Diphosphate + AMP in the cytoplasm. o-succinylbenzoate-CoA ligase (EC 6.2.1.26), encoded by menE [b2260].
- H+ + O-Succinylbenzoyl-CoA → 1,4-dihydroxy-2-napthoyl-CoA + H2O in the cytoplasm. 1,4-dihydroxy-2-napthoyl-CoA synthase, encoded by menB [b2262].
- 1,4-dihydroxy-2-napthoyl-CoA + H2O → CoA + H+ + 1,4-Dihydroxy-2-naphthoate in the cytoplasm. 1,4-dihydroxy-2-napthoyl-CoA thioesterase, encoded by ybgC [b0736].
- H2O + O-Phospho-4-hydroxy-L-threonine → 4-Hydroxy-L-threonine + Phosphate in the cytoplasm. 4-Hydroxy-L-threonine synthase (EC 4.2.3, 4.2.3.1), encoded by thrC [b0004].
- H2O + 5-amino-1-(5-phospho-D-ribosyl)imidazole + NAD+ → 3 H+ + 2 Formate + NADH + 4-Amino-2-methyl-5-phosphomethylpyrimidine in the cytoplasm. 4-amino-2-methyl-5-phosphomethylpyrimidine synthetase, encoded by thiC [b3994].
- 4-Amino-2-methyl-5-phosphomethylpyrimidine + ATP → ADP + 2-Methyl-4-amino-5-hydroxymethylpyrimidine diphosphate in the cytoplasm. phosphomethylpyrimidine kinase (EC 2.7.4.7), encoded by thiD [b2103].
- 2-Methyl-4-amino-5-hydroxymethylpyrimidine diphosphate + H2O → H+ + Phosphate + 4-Amino-2-methyl-5-phosphomethylpyrimidine in the cytoplasm. 2-Methyl-4-amino-5-hydroxymethylpyrimidine diphosphatase, encoded by cof [b0446] or nudJ [b1134].
- L-Aspartate + H+ → beta-Alanine + CO2 in the cytoplasm. aspartate 1-decarboxylase (EC 4.1.1.11), encoded by panD [b0131].
- (R)-Pantoate + beta-Alanine + ATP → H+ + Diphosphate + (R)-Pantothenate + AMP in the cytoplasm. pantothenate synthase (EC 6.3.2.1), encoded by panC [b0133].
- ATP + (R)-Pantothenate → D-4'-Phosphopantothenate + ADP + H+ in the cytoplasm. pantothenate kinase (EC 2.7.1.33), encoded by coaA [b3974].
- D-4'-Phosphopantothenate + CTP + L-Cysteine → H+ + CMP + N-((R)-4-Phosphopantothenoyl)-L-cysteine + Diphosphate in the cytoplasm. phosphopantothenate-cysteine ligase (EC 6.3.2.5), encoded by dfp [b3639].
- N-((R)-4-Phosphopantothenoyl)-L-cysteine + H+ → Pantetheine 4'-phosphate + CO2 in the cytoplasm. phosphopantothenoylcysteine decarboxylase (EC 4.1.1.36), encoded by dfp [b3639].
- ATP + Pantetheine 4'-phosphate + H+ → Diphosphate + Dephospho-CoA in the cytoplasm. pantetheine-phosphate adenylyltransferase (EC 2.7.7.3), encoded by coaD [b3634].
- Dephospho-CoA + ATP → CoA + ADP + H+ in the cytoplasm. dephospho-CoA kinase (EC 2.7.1.24), encoded by coaE [b0103].
- ATP + Dephospho-CoA → 2'-(5''-triphosphoribosyl)-3'-dephospho-CoA + Adenine in the cytoplasm. triphosphoribosyl-dephospho-CoA synthase (EC 2.4.2.52), encoded by citG [b0613].
- L-Aspartate + Ubiquinone-8 → H+ + Iminoaspartate + Ubiquinol-8 in the cytoplasm. L-aspartate oxidase, encoded by nadB [b2574].
- Iminoaspartate + Dihydroxyacetone phosphate → Quinolinate + 2 H2O + Phosphate in the cytoplasm. quinolinate synthase (EC 2.5.1.72), encoded by nadA [b0750].
- 2 H+ + Quinolinate + 5-Phospho-alpha-D-ribose 1-diphosphate → Nicotinate D-ribonucleotide + Diphosphate + CO2 in the cytoplasm. nicotinate-nucleotide diphosphorylase (carboxylating) (EC 2.4.2.19), encoded by nadC [b0109].
- Nicotinate D-ribonucleotide + 5,6-Dimethylbenzimidazole → N1-(5-Phospho-alpha-D-ribosyl)-5,6-dimethylbenzimidazole + H+ + Nicotinate in the cytoplasm. Nicotinate-nucleotide dimethylbenzimidazole phosphoribosyltransferase (EC 2.4.2.21), encoded by cobT [b1991].
- N1-(5-Phospho-alpha-D-ribosyl)-5,6-dimethylbenzimidazole + H2O → N1-(alpha-D-ribosyl)-5,6-dimethylbenzimidazole + Phosphate in the cytoplasm. alpha-ribazole 5-phosphate phosphatase (EC 3.1.3.73), encoded by cobC [b0638].
- N1-(alpha-D-ribosyl)-5,6-dimethylbenzimidazole + Adenosine-GDP-cobinamide → Adenosylcobalamin + GMP + H+ in the cytoplasm. Adenosylcobalamin 5'-phosphate synthase (EC 2.7.8.26), encoded by cobS [b1992].
- ATP + Cob(I)alamin + H+ ⇌ Inorganic triphosphate + Adenosylcobalamin in the cytoplasm. cob(I)alamin adenosyltransferase (EC 2.5.1.17), encoded by btuR [b1270].
- ATP + Cobinamide + H+ ⇌ Inorganic triphosphate + Adenosyl cobinamide in the cytoplasm. Cobinamide adenyltransferase (EC 2.5.1.17), encoded by btuR [b1270].
- ATP + Adenosyl cobinamide → ADP + Adenosyl cobinamide phosphate + H+ in the cytoplasm. Adenosyl cobinamide kinase (EC 2.7.1.156), encoded by cobU [b1993].
- GTP + H+ + Adenosyl cobinamide phosphate → Diphosphate + Adenosine-GDP-cobinamide in the cytoplasm. Adenosyl cobinamide phosphate guanyltransferase (EC 2.7.7.62), encoded by cobU [b1993].
- H2O + Nicotinate + 5-Phospho-alpha-D-ribose 1-diphosphate + ATP → Nicotinate D-ribonucleotide + ADP + Diphosphate + Phosphate in the cytoplasm. nicotinic acid mononucleotide pyrophosphorylase (EC 2.4.2.11), encoded by pncB [b0931].
- Menaquinone 8 + L-Aspartate → Menaquinol 8 + H+ + Iminoaspartate in the cytoplasm. L-aspartate oxidase, encoded by nadB [b2574].
- Fumarate + L-Aspartate → Succinate + H+ + Iminoaspartate in the cytoplasm. L-aspartate oxidase (EC 1.5.99), encoded by nadB [b2574].
- L-Aspartate + O2 → H+ + Hydrogen peroxide + Iminoaspartate in the cytoplasm. L-aspartate oxidase (EC 1.4.3.16), encoded by nadB [b2574].
- H+ + NADH + d-biotin d-sulfoxide → H2O + Biotin + NAD+ in the cytoplasm. Biotin sulfoxide reductase, encoded by bisC [b3551].
- H+ + NADPH + d-biotin d-sulfoxide → NADP+ + H2O + Biotin in the cytoplasm. Biotin sulfoxide reductase (EC 1.-.-.-), encoded by bisC [b3551].
- chorismate → 4-Hydroxybenzoate + Pyruvate in the cytoplasm. Chorismate pyruvate lyase (EC 4.1.3.40), encoded by ubiC [b4039].
- GTP + H2O → cyclic pyranopterin monophosphate + Diphosphate in the cytoplasm. cyclic pyranopterin monophosphate synthase (EC 4.1.99.18), encoded by moaA [b0781] and moaC [b0783].
- D-Ribulose 5-phosphate → H+ + 3,4-dihydroxy-2-butanone 4-phosphate + Formate in the cytoplasm. 3,4-Dihydroxy-2-butanone-4-phosphate synthase (EC 4.1.99.12), encoded by ribB [b3041].
- 3,4-dihydroxy-2-butanone 4-phosphate + 4-(1-D-Ribitylamino)-5-aminouracil → 6,7-Dimethyl-8-(1-D-ribityl)lumazine + 2 H2O + Phosphate in the cytoplasm. riboflavin synthase (EC 2.5.1.9), encoded by ribC [b1662].
- 2 6,7-Dimethyl-8-(1-D-ribityl)lumazine → 4-(1-D-Ribitylamino)-5-aminouracil + Riboflavin in the cytoplasm. riboflavin synthase (EC 2.5.1.9), encoded by ribE [b0415].
- Riboflavin + H+ + NADPH → NADP+ + Reduced riboflavin in the cytoplasm. flavin reductase (EC 1.5.1.30), encoded by fre [b3844] or (cysI [b2763] and cysJ [b2764]).
- NADH + Riboflavin + H+ → NAD+ + Reduced riboflavin in the cytoplasm. flavin reductase (NAD) (EC 1.5.1.30), encoded by fre [b3844].
- ATP + Riboflavin → FMN + ADP + H+ in the cytoplasm. riboflavin kinase (EC 2.7.1.26), encoded by ribF [b0025].
- FMN + ATP + H+ → Diphosphate + FAD in the cytoplasm. FMN adenylyltransferase (EC 2.7.7.2), encoded by ribF [b0025].
- FMN + NADH + H+ → Reduced FMN + NAD+ in the cytoplasm. FMN reductase (EC 1.5.1.-, 1.5.1.36, 1.5.1.39), encoded by ssuE [b0937] or fre [b3844].
- FMN + H+ + NADPH → Reduced FMN + NADP+ in the cytoplasm. FMN reductase (EC 1.5.1.-, 1.5.1.38, 1.5.1.39), encoded by fre [b3844] or ssuE [b0937] or (cysI [b2763] and cysJ [b2764]).
- 2,3-dihydroxybenzoylserine + H2O → L-Serine + 2,3-Dihydroxybenzoate in the cytoplasm. 2,3-dihydroxybenzoylserine hydrolase, no gene assigned.
- 2,3-Dihydro-2,3-dihydroxybenzoate + NAD+ ⇌ NADH + H+ + 2,3-Dihydroxybenzoate in the cytoplasm. 2,3-dihydro-2,3-dihydroxybenzoate dehydrogenase (EC 1.3.1.28), encoded by entA [b0596].
- 2,3-Dihydroxybenzoate + H+ + ATP → Diphosphate + (2,3-Dihydroxybenzoyl)adenylate in the cytoplasm. 2,3-dihydroxybenzoate adenylate synthase (EC 2.7.7.58), encoded by entE [b0594].
- 3 L-seryl-AMP + 3 (2,3-Dihydroxybenzoyl)adenylate → Enterochelin + 6 AMP + 9 H+ in the cytoplasm. enterochelin synthase, encoded by entD [b0583].
- L-Serine + ATP + H+ ⇌ L-seryl-AMP + Diphosphate in the cytoplasm. (L-seryl)adenylate synthase, encoded by entF [b0586].
- 1-deoxy-D-xylulose + ATP → 1-deoxy-D-xylulose 5-phosphate + ADP + H+ in the cytoplasm. 1-Deoxy-D-xylulose kinase (EC 2.7.1), encoded by xylB [b3564].
- D-Erythrose 4-phosphate + H2O + NAD+ ⇌ 4-Phospho-D-erythronate + 2 H+ + NADH in the cytoplasm. Erythrose 4-phosphate dehydrogenase (EC 1.2.1.72), encoded by epd [b2927] or gapA [b1779].
- 4-Phospho-D-erythronate + NAD+ ⇌ NADH + H+ + 2-Oxo-3-hydroxy-4-phosphobutanoate in the cytoplasm. Erythronate 4-phosphate (4per) dehydrogenase (EC 1.1.1.290), encoded by pdxB [b2320].
- NADH + FAD + H+ → FADH2 + NAD+ in the cytoplasm. FAD reductase (EC 1.5.1.36, 1.5.1.37, 1.5.1.45), encoded by fre [b3844].
- FAD + NADPH + H+ → FADH2 + NADP+ in the cytoplasm. FAD reductase (EC 1.5.1.30, 1.5.1.45), encoded by cysI [b2763] and cysJ [b2764].
- GDP + ATP → Guanosine 3',5'-bis(diphosphate) + H+ + AMP in the cytoplasm. GDP diphosphokinase (EC 2.7.6.5), encoded by relA [b2784] or spoT [b3650].
- Guanosine 3',5'-bis(diphosphate) + H2O → GDP + Diphosphate in the cytoplasm. guanosine-3',5'-bis(diphosphate) 3'-diphosphatase (EC 3.1.7.2), encoded by spoT [b3650].
- Reduced glutathione + H2O → Cys-Gly + L-Glutamate in the periplasm. glutathione hydralase (periplasmic) (EC 3.4.19, 3.4.19.13), encoded by ggt [b3447].
- GTP + H2O → H+ + 2-Amino-4-hydroxy-6-(erythro-1,2,3-trihydroxypropyl)dihydropteridine triphosphate + Formate in the cytoplasm. GTP cyclohydrolase I (EC 3.5.4.16), encoded by folE [b2153].
- 2-Amino-4-hydroxy-6-(erythro-1,2,3-trihydroxypropyl)dihydropteridine triphosphate + H2O → H+ + 6-carboxy-5,6,7,8-tetrahydropterin + Inorganic triphosphate + Acetaldehyde in the cytoplasm. 6-carboxy-5,6,7,8-tetrahydropterin synthase (EC 4.1.2.50), encoded by queD [b2765].
- 6-carboxy-5,6,7,8-tetrahydropterin + H+ → 7-deaza-7-carboxyguanine + Ammonium in the cytoplasm. 7-deaza-7-carboxyguanine synthase (EC 4.3.99.3), no gene assigned.
- 7-deaza-7-carboxyguanine + Ammonium + ATP → H+ + 7-cyano-7-carbaguanine + ADP + H2O + Phosphate in the cytoplasm. 7-cyano-7-carbaguanine synthase (EC 6.3.4.20), encoded by queC [b0444].
- 7-cyano-7-carbaguanine + 3 H+ + 2 NADPH → 2 NADP+ + 7-aminomethyl-7-deazaguanine in the cytoplasm. 7-cyano-7-deazaguanine reductase (EC 1.7.1.13), encoded by queF [b2794].
- 2-Amino-4-hydroxy-6-(erythro-1,2,3-trihydroxypropyl)dihydropteridine triphosphate ⇌ dihydromonapterin-triphosphate in the cytoplasm. dihydroneopterin triphosphate 2'-epimerase (EC 5.1.99.), encoded by folX [b2303].
- 2-Amino-4-hydroxy-6-(erythro-1,2,3-trihydroxypropyl)dihydropteridine triphosphate + H2O → Dihydroneopterin monophosphate + Diphosphate + H+ in the cytoplasm. Dihydroneopterin triphosphate pyrophosphatase (EC 3.6.1.67), encoded by mutT [b0099] or nudB [b1865].
- Dihydroneopterin monophosphate + H2O → Dihydroneopterin + Phosphate in the cytoplasm. Dihydroneopterin monophosphate dephosphorylase (EC 3.6.1, 3.6.1.-), no gene assigned.
- Dihydroneopterin ⇌ Glycolaldehyde + 6-hydroxymethyl dihydropterin in the cytoplasm. dihydroneopterin aldolase reversible (EC 4.1.2.25), encoded by folB [b3058].
- ATP + 6-hydroxymethyl dihydropterin → AMP + 6-hydroxymethyl-dihydropterin pyrophosphate + H+ in the cytoplasm. 6-hydroxymethyl-dihydropterin pyrophosphokinase (EC 2.7.6.3), encoded by folK [b0142].
- Dihydroneopterin ⇌ Dihydromonapterin in the cytoplasm. Dihydroneopterin epimerase, encoded by folB [b3058].
- Dihydromonapterin + H+ + NADPH → NADP+ + Tetrahydromonapterin in the cytoplasm. Dihydromonapterin reductase, encoded by folM [b1606].
- GTP + 3 H2O → 2 H+ + Formate + 2,5-Diamino-6-(ribosylamino)-4-(3H)-pyrimidinone 5'-phosphate + Diphosphate in the cytoplasm. GTP cyclohydrolase II (25drapp) (EC 3.5.4.25), encoded by ribA [b1277].
- 2,5-Diamino-6-(ribosylamino)-4-(3H)-pyrimidinone 5'-phosphate + H+ + H2O → 5-Amino-6-(5'-phosphoribosylamino)uracil + Ammonium in the cytoplasm. diaminohydroxyphosphoribosylaminopryrimidine deaminase (25drapp) (EC 3.5.4.26), encoded by ribD [b0414].
- 5-Amino-6-(5'-phosphoribosylamino)uracil + H+ + NADPH → 5-Amino-6-(5'-phosphoribitylamino)uracil + NADP+ in the cytoplasm. 5-amino-6-(5-phosphoribosylamino)uracil reductase (EC 1.1.1.193), encoded by ribD [b0414].
- 5-Amino-6-(5'-phosphoribitylamino)uracil + H2O → 4-(1-D-Ribitylamino)-5-aminouracil + Phosphate in the cytoplasm. pyrimidine phosphatase (EC 3.1.3.-, 3.1.3.104), no gene assigned.
- ATP + GTP → AMP + Guanosine 3'-diphosphate 5'-triphosphate + H+ in the cytoplasm. GTP diphosphokinase (EC 2.7.6.5), encoded by relA [b2784].
- Guanosine 3'-diphosphate 5'-triphosphate + H2O → GTP + Diphosphate in the cytoplasm. guanosine 3'-diphosphate 5'-triphosphate 3'-diphosphatase (EC 3.1.7.2), encoded by spoT [b3650].
- Guanosine 3'-diphosphate 5'-triphosphate + H2O → Guanosine 3',5'-bis(diphosphate) + H+ + Phosphate in the cytoplasm. guanosine-5'-triphosphate,3'-diphosphate diphosphatase (EC 3.6.1.40), encoded by gpp [b3779].
- 4-Methyl-5-(2-hydroxyethyl)-thiazole + ATP → 4-Methyl-5-(2-phosphoethyl)-thiazole + ADP + H+ in the cytoplasm. hydroxyethylthiazole kinase (EC 2.7.1.50), encoded by thiM [b2104].
- 4-Amino-5-hydroxymethyl-2-methylpyrimidine + ATP → ADP + H+ + 4-Amino-2-methyl-5-phosphomethylpyrimidine in the cytoplasm. hydroxymethylpyrimidine kinase (ATP) (EC 2.7.1.49), encoded by thiD [b2103] or pdxK [b2418].
- chorismate ⇌ Isochorismate in the cytoplasm. isochorismate synthase (EC 5.4.99.6), encoded by menF [b2265].
- Isochorismate + H2O → 2,3-Dihydro-2,3-dihydroxybenzoate + Pyruvate in the cytoplasm. isochorismatase (EC 3.3.2.1), encoded by entB [b0595].
- chorismate → Isochorismate in the cytoplasm. Isochorismate Synthase, encoded by entC [b0593].
- Lipoate + ATP → lipoyl-AMP + Diphosphate in the cytoplasm. Lipoate-ATP adenylate transferase (EC 2.7.7.63, 6.3.1.20), encoded by lplA [b4386].
- lipoyl-AMP → lipoate (protein bound) + AMP in the cytoplasm. Lipoyl-adenylate protein ligase, encoded by lplA [b4386].
- Octanoyl-ACP (n-C8:0ACP) + H+ → acyl carrier protein + octanoate (protein bound) in the cytoplasm. Lipoyl(octanoyl) transferase, encoded by lipB [b0630].
- S-Adenosyl-L-methionine + Malonyl-CoA → malonyl-CoA methyl ester + S-Adenosyl-L-homocysteine in the cytoplasm. Malonyl-CoA methyltransferase, encoded by bioC [b0777].
- malonyl-CoA methyl ester + H+ + Malonyl-[acyl-carrier protein] → 3-Oxo-glutaryl-[acyl-carrier protein] methyl ester + CoA + CO2 in the cytoplasm. 3-Oxo-glutaryl-[ACP] methyl ester synthase, encoded by fabH [b1091].
- H+ + NADPH + 3-Oxo-glutaryl-[acyl-carrier protein] methyl ester → 3-Hydroxyglutaryl-[acyl-carrier protein] methyl ester + NADP+ in the cytoplasm. 3-Oxo-glutaryl-[ACP] methyl ester reductase (EC 1.1.1.100), encoded by fabG [b1093].
- 3-Hydroxyglutaryl-[acyl-carrier protein] methyl ester → Enoylglutaryl-[acyl-carrier protein] methyl ester + H2O in the cytoplasm. 3-Oxo-glutaryl-[ACP] methyl ester dehydratase (EC 4.2.1.59), encoded by fabZ [b0180].
- Enoylglutaryl-[acyl-carrier protein] methyl ester + NADPH + H+ → Glutaryl-[acyl-carrier protein] methyl ester + NADP+ in the cytoplasm. Enoylglutaryl-[ACP] methyl ester reductase (EC 1.3.1.10), encoded by fabI [b1288].
- H+ + Glutaryl-[acyl-carrier protein] methyl ester + Malonyl-[acyl-carrier protein] → acyl carrier protein + 3-Oxo-pimeloyl-[acyl-carrier protein] methyl ester + CO2 in the cytoplasm. 3-Oxo-pimeloyl-[ACP] methyl ester synthase (EC 2.3.1.41), encoded by fabB [b2323].
- NADPH + H+ + 3-Oxo-pimeloyl-[acyl-carrier protein] methyl ester → 3-Hydroxypimeloyl-[acyl-carrier protein] methyl ester + NADP+ in the cytoplasm. 3-Oxo-pimeloyl-[ACP] methyl ester reductase (EC 1.1.1.100), encoded by fabG [b1093].
- 3-Hydroxypimeloyl-[acyl-carrier protein] methyl ester → Enoylpimeloyl-[acyl-carrier protein] methyl ester + H2O in the cytoplasm. 3-Oxo-pimeloyl-[ACP] methyl ester dehydratase (EC 4.2.1.59), encoded by fabZ [b0180].
- H+ + NADPH + Enoylpimeloyl-[acyl-carrier protein] methyl ester → Pimeloyl-[acyl-carrier protein] methyl ester + NADP+ in the cytoplasm. Enoylpimeloyl-[ACP] methyl ester reductase (EC 1.3.1.10), encoded by fabI [b1288].
- Pimeloyl-[acyl-carrier protein] methyl ester + H2O → Methanol + Pimeloyl-[acyl-carrier protein] in the cytoplasm. Pimeloyl-[ACP] methyl ester esterase (EC 3.1.1.85), encoded by bioH [b3412].
- 5,10-Methylenetetrahydrofolate + 3-Methyl-2-oxobutanoate + H2O → 5,6,7,8-Tetrahydrofolate + 2-Dehydropantoate in the cytoplasm. 3-methyl-2-oxobutanoate hydroxymethyltransferase (EC 2.1.2.11), encoded by panB [b0134].
- 2-Dehydropantoate + H+ + NADPH → (R)-Pantoate + NADP+ in the cytoplasm. 2-dehydropantoate 2-reductase (EC 1.1.1.169), encoded by panE [b0425] or ilvC [b3774].
- H2O + NAD+ → NMN + AMP + 2 H+ in the cytoplasm. NAD diphosphatase (EC 3.6.1.22), encoded by nudC [b3996] or ligA [b2411].
- NMN + ATP + H+ → Diphosphate + NAD+ in the cytoplasm. nicotinamide-nucleotide adenylyltransferase (EC 2.7.7.1), encoded by nadR [b4390] or nadD [b0639].
- NMN + H2O → Ammonium + Nicotinate D-ribonucleotide in the cytoplasm. nicotinamide-nucleotide amidase (EC 3.5.1.42), no gene assigned.
- NMN + H2O → H+ + Nicotinamide + alpha-D-Ribose 5-phosphate in the cytoplasm. NMN nucleosidase (EC 3.2.2.14), no gene assigned.
- Nicotinamide + H2O → Ammonium + Nicotinate in the cytoplasm. nicotinamidase (EC 3.5.1.19), encoded by pncA [b1768].
- ATP + NAD+ → ADP + H+ + NADP+ in the cytoplasm. NAD kinase (EC 2.7.1.23), encoded by nadK [b2615].
- H2O + NAD+ → ADPribose + H+ + Nicotinamide in the cytoplasm. NAD nucleosidase (EC 3.2.2.5), no gene assigned.
- NADP+ + H2O → Phosphate + NAD+ in the cytoplasm. NADP phosphatase (EC 3.1.3.-, 3.1.3.1, 3.1.3.2), no gene assigned.
- Ammonium + Deamino-NAD+ + ATP → H+ + AMP + Diphosphate + NAD+ in the cytoplasm. NAD synthase (nh3) (EC 6.3.1.5), encoded by nadE [b1740].
- H+ + octanoate (n-C8:0) + ATP → octanoate (protein bound) + AMP + Diphosphate in the cytoplasm. Octanoate non-lipoylated apo domain ligase, encoded by lplA [b4386].
- Thiamin + ATP → Thiamin monophosphate + ADP + H+ in the cytoplasm. thiamine kinase (EC 2.7.1.89), encoded by thiK [b1106].
- S-Adenosyl-L-methionine + L-Tyrosine + NADPH → p-Cresol + H+ + NADP+ + dehydroglycine + L-Methionine + 5'-Deoxyadenosine in the cytoplasm. tyrosine lyase (EC 4.1.99.19), encoded by thiG [b3991].